A KEGG organism pathway
Organism: Corynebacterium pseudotuberculosis I19 (Prokaryotes > Bacteria > Actinomycetota > Corynebacterium)
Genes are placed on KEGG's reference pathway by orthology. The organism may not use every step.

## Interactions and regulation (reference wiring, genes placed by orthology)
Key: -> activation, -| inhibition, => induced expression, =| repressed expression, --- binding, -+- dissociation, ..> indirect effect, -/- lost interaction, ... state change.
beta-Lactam antibiotics -| CPI19_04460 [ftsI]
beta-Lactam antibiotics -> CPI19_07705 [oppA] group (CPI19_07705 [oppA], CPI19_07700 [oppB], CPI19_07695 [oppC], CPI19_07690 [oppF]) (indirect effect)
CPI19_07705 [oppA] group -> CPI19_09795 [nagZ] (indirect effect)

## Genes
CPI19_09795: glycoside hydrolase family 3 protein [K01207; EC 3.2.1.52]
CPI19_07705: ABC transporter substrate-binding protein [K15580]
CPI19_07700: ABC transporter permease subunit [K15581]
CPI19_07695: ABC transporter permease subunit [K15582]
CPI19_07690: dipeptide ABC transporter ATP-binding protein [K10823]
CPI19_04460: penicillin-binding protein 2 [K03587; EC 3.4.16.4]

Name of this pathway: beta-Lactam resistance - Corynebacterium pseudotuberculosis I19
KEGG pathway cpx01501
Class: Human Diseases > Drug resistance: antimicrobial
